Path2Models BMID000000142429: Pyruvate metabolism
Organism: Helicobacter pylori (strain v225d)
17 reactions and 22 genes.
The model assigns no subsystems; reactions are grouped by the KEGG pathway of their KEGG reaction, so a group may be only a fragment of its pathway. Arrows are two-way because the pipeline did not curate directions.

- CoA + acetoacetyl-CoA(4-) <-> 2 acetyl-CoA(4-) in the intracellular. Acetyl-CoA:acetyl-CoA C-acetyltransferase (EC 2.3.1.16, 2.3.1.9), encoded by HPV225_0697.
- H(+) + CO(2) + reduced ferredoxin + acetyl-CoA(4-) <-> CoA + oxidized ferredoxin + pyruvate in the intracellular. pyruvate:ferredoxin 2-oxidoreductase (CoA-acetylating) (EC 1.2.7.-, 1.2.7.1), encoded by HPV225_1127 or HPV225_1128 or HPV225_1129 or HPV225_1130.
- H2O + pyruvate + ATP <-> 2 H(+) + AMP + phosphoenolpyruvate + phosphate in the intracellular. ATP:pyruvate,water phosphotransferase (EC 2.7.9.2), encoded by HPV225_0131.
- pyruvate + ATP <-> H(+) + ADP + phosphoenolpyruvate in the intracellular. ATP:pyruvate 2-O-phosphotransferase (EC 2.7.1.40), encoded by HPV225_0212 or HPV225_0131.
- pyruvate + ribonucleoside triphosphate <-> ribonucleoside diphosphate + phosphoenolpyruvate in the intracellular. NTP:pyruvate O2-phosphotransferase (EC 2.7.1.40), encoded by HPV225_0131.
- CoA + pyruvate <-> acetyl-CoA(4-) + formate in the intracellular. Acetyl-CoA:formate C-acetyltransferase (EC 1.97.1.4, 2.3.1.54), encoded by HPV225_1127 or HPV225_1128 or HPV225_1129 or HPV225_1130.
- CoA + acetyl phosphate(2-) <-> acetyl-CoA(4-) + phosphate in the intracellular. acetyl-CoA:phosphate acetyltransferase (EC 2.3.1.8), encoded by HPV225_0925.
- H(+) + malonyl-CoA(5-) + ADP + phosphate <-> acetyl-CoA(4-) + ATP + bicarbonate in the intracellular. Acetyl-CoA:carbon-dioxide ligase (ADP-forming) (EC 6.4.1.2), encoded by HPV225_0563 or HPV225_0977 or HPV225_1100 or HPV225_1101.
- dihydrolipoylprotein + acetyl-CoA(4-) <-> CoA + [Dihydrolipoyllysine-residue acetyltransferase] S-acetyldihydrolipoyllysine in the intracellular. acetyl-CoA:enzyme N6-(dihydrolipoyl)lysine S-acetyltransferase (EC 2.3.1.12), encoded by HPV225_1127 or HPV225_1128 or HPV225_1129 or HPV225_1130.
- H(+) + [Dihydrolipoyllysine-residue acetyltransferase] S-acetyldihydrolipoyllysine + Thiamine diphosphate <-> 2-Hydroxyethyl-ThPP + Enzyme N6-(lipoyl)lysine in the intracellular. R03270 (EC 1.2.4.1), encoded by HPV225_1127 or HPV225_1128 or HPV225_1129 or HPV225_1130.
- H(+) + H(+) + pyruvate + Thiamine diphosphate <-> CO(2) + 2-Hydroxyethyl-ThPP in the intracellular. pyruvate:thiamin diphosphate acetaldehydetransferase (decarboxylating) (EC 1.2.4.1, 2.2.1.6, 4.1.1.1), encoded by HPV225_1127 or HPV225_1128 or HPV225_1129 or HPV225_1130.
- H(+) + NADH(2-) + Enzyme N6-(lipoyl)lysine <-> dihydrolipoylprotein + NAD(+) in the intracellular. enzyme N6-(dihydrolipoyl)lysine:NAD+ oxidoreductase (EC 1.8.1.4), encoded by HPV225_0595 or HPV225_0596 or HPV225_0597 or HPV225_0598 or HPV225_1127 or HPV225_1128 or HPV225_1129 or HPV225_1130.
- acetyl phosphate(2-) + ADP <-> acetate + ATP in the intracellular. ATP:acetate phosphotransferase (EC 2.7.2.1, 2.7.2.15), encoded by HPV225_0924.
- acetyl phosphate(2-) + phosphate <-> diphosphate(3-) + acetate in the intracellular. diphosphate:acetate phosphotransferase (EC 2.7.2.12), encoded by HPV225_0924.
- succinate(2-) + Ubiquinone <-> Ubiquinol + fumarate(2-) in the intracellular. Succinate:ubiquinone oxidoreductase (EC 1.3.5.1), encoded by HPV225_0205 or HPV225_0206 or HPV225_0207.
- H2O + fumarate(2-) <-> (S)-malate in the intracellular. (S)-malate hydro-lyase (fumarate-forming) (EC 4.2.1.2), encoded by HPV225_1361.
- H(+) + FAD + (S)-malate <-> H(+) + FADH2 + oxaloacetate in the intracellular. (S)-Malate:(acceptor) oxidoreductase (EC 1.1.5.4, 1.1.99.16), encoded by HPV225_0094.